One subsystem of 790_or_mb1_mdr_rdr_dp_mb2_lib_bz_fix (JorgeAEP/JorgeEspejel_MasterThesis), a genome-scale metabolic model of an organism or community that the file does not name: 100 reactions and 29 genes.
The model file names no subsystems; reactions are grouped by the subsystem or pathway that their identifiers have in BiGG, VMH, KEGG or MetaCyc, so a group may be only a fragment of its pathway.

- 2-Acyl-sn-glycero-3-phosphoglycerol (n-C16:0) + Palmitoyl-ACP (n-C16:0ACP) -> Acyl carrier protein + Phosphatidylglycerol (dihexadecanoyl, n-C16:0) in the cytosol. 2 acyl acyl carrier protein glycerophospho glycerol acyltransferase  n C160, encoded by COMOFD_01057.
- 2-Acyl-sn-glycero-3-phosphoglycerol (n-C18:1) + Cis-octadec-11-enoyl-[acyl-carrier protein] (n-C18:1) -> Acyl carrier protein + Phosphatidylglycerol (dioctadec-11-enoyl, n-C18:1) in the cytosol. 2 acyl acyl carrier protein glycerophospho glycerol acyltransferase  n C160, encoded by COMOFD_01057.
- 2-Acyl-sn-glycero-3-phosphoethanolamine (n-C16:0) + Palmitoyl-ACP (n-C16:0ACP) -> Acyl carrier protein + Phosphatidylethanolamine (dihexadecanoyl, n-C16:0) in the cytosol. 2 acyl acyl carrier protein glycerophospho glycerol acyltransferase  n C160, encoded by COMOFD_01057.
- 2-Acyl-sn-glycero-3-phosphoethanolamine (n-C18:1) + Cis-octadec-11-enoyl-[acyl-carrier protein] (n-C18:1) -> Acyl carrier protein + Phosphatidylethanolamine (dioctadec-11-enoyl, n-C18:1) in the cytosol. 2 acyl acyl carrier protein glycerophospho glycerol acyltransferase  n C160, encoded by COMOFD_01057.
- 2-Acyl-sn-glycero-3-phosphoethanolamine (n-C16:1) + ATP + Hexadecenoate (n-C16:1) -> AMP + Phosphatidylethanolamine (dihexadec-9enoyl, n-C16:1) + Diphosphate in the cytosol. 2-acyl-glycerophospho-ethanolamine acyltransferase (n-C16:1), no gene assigned.
- 2-Acyl-sn-glycero-3-phosphoethanolamine (n-C18:0) + ATP + Octadecanoate (n-C18:0) -> AMP + Phosphatidylethanolamine (dioctadecanoyl, n-C18:0) + Diphosphate in the cytosol. 2-acyl-glycerophospho-ethanolamine acyltransferase (n-C18:0) (EC 2.3.1.40), no gene assigned.
- 2-Acyl-sn-glycero-3-phosphoglycerol (n-C16:1) + ATP + Hexadecenoate (n-C16:1) -> AMP + Phosphatidylglycerol (dihexadec-9-enoyl, n-C16:1) + Diphosphate in the cytosol. 2-acyl-glycerophospho-glycerol acyltransferase (n-C16:1), no gene assigned.
- 2-Acyl-sn-glycero-3-phosphoglycerol (n-C18:0) + ATP + Octadecanoate (n-C18:0) -> AMP + Phosphatidylglycerol (dioctadecanoyl, n-C18:0) + Diphosphate in the cytosol. 2-acyl-glycerophospho-glycerol acyltransferase (n-C18:0), no gene assigned.
- H+ + Palmitoyl-ACP (n-C16:0ACP) + Phosphate -> Acyl carrier protein + Hexadecanoyl-phosphate (n-C16:0) in the cytosol. Acyl-(acyl carrier protein):phosphate acyltransferase (C16:0), encoded by COMOFD_04056 or (COMOFD_04056 and COMOFD_04059).
- Glycerol 3-phosphate + Hexadecanoyl-phosphate (n-C16:0) -> 1-hexadecanoyl-sn-glycerol 3-phosphate + H+ + Phosphate in the cytosol. Acyl-phosphate:glycerol-3-phosphate acyltransferase (C16:0), encoded by COMOFD_05001.
- 1-hexadecanoyl-sn-glycerol 3-phosphate + Palmitoyl-ACP (n-C16:0ACP) -> Acyl carrier protein + 1,2-dihexadecanoyl-sn-glycerol 3-phosphate in the cytosol. 1-hexadecanoyl-sn-glycerol 3-phosphate O-acyltransferase (n-C16:0) (EC 2.3.1.51), encoded by COMOFD_01123 or COMOFD_01183 or COMOFD_05622 or COMOFD_06134.
- CTP + H+ + 1,2-dihexadecanoyl-sn-glycerol 3-phosphate -> CDP-1,2-dihexadecanoylglycerol + Diphosphate in the cytosol. CDP-diacylglycerol synthetase (n-C16:0) (EC 2.7.7.41), encoded by COMOFD_00501.
- CDP-1,2-dihexadecanoylglycerol + Glycerol 3-phosphate -> CMP + H+ + Phosphatidylglycerophosphate (dihexadecanoyl, n-C16:0) in the cytosol. Phosphatidylglycerol synthase (n-C16:0) (EC 2.7.8.5), encoded by COMOFD_02799.
- H2O + Phosphatidylglycerophosphate (dihexadecanoyl, n-C16:0) -> Phosphatidylglycerol (dihexadecanoyl, n-C16:0) + Phosphate in the cytosol. Phosphatidylglycerol phosphate phosphatase (n-C16:0) (EC 3.1.3.27), encoded by COMOFD_04868.
- CDP-1,2-dihexadecanoylglycerol + L-Serine -> CMP + H+ + Phosphatidylserine (dihexadecanoyl, n-C16:0) in the cytosol. Phosphatidylserine syntase (n-C16:0) (EC 2.7.8.8), encoded by COMOFD_02237 or COMOFD_04639.
- H+ + Phosphatidylserine (dihexadecanoyl, n-C16:0) -> CO2 + Phosphatidylethanolamine (dihexadecanoyl, n-C16:0) in the cytosol. Phosphatidylserine decarboxylase (n-C16:0) (EC 4.1.1.65), encoded by COMOFD_06198.
- H+ + Cis-octadec-11-enoyl-[acyl-carrier protein] (n-C18:1) + Phosphate -> Acyl carrier protein + Octadecanoyl-phosphate (n-C18:1) in the cytosol. Acyl-(acyl carrier protein):phosphate acyltransferase (C18:1), encoded by COMOFD_04056 or (COMOFD_04056 and COMOFD_04059).
- Glycerol 3-phosphate + Octadecanoyl-phosphate (n-C18:1) -> 1-octadec-11-enoyl-sn-glycerol 3-phosphate + H+ + Phosphate in the cytosol. Acyl-phosphate:glycerol-3-phosphate acyltransferase (C18:1), encoded by COMOFD_05001.
- 1-octadec-11-enoyl-sn-glycerol 3-phosphate + Cis-octadec-11-enoyl-[acyl-carrier protein] (n-C18:1) -> Acyl carrier protein + 1,2-dioctadec-11-enoyl-sn-glycerol 3-phosphate in the cytosol. 1-octadec-7-enoyl-sn-glycerol 3-phosphate O-acyltransferase (n-C18:1) (EC 2.3.1.51), encoded by COMOFD_01183 or COMOFD_05622 or COMOFD_06134.
- CTP + H+ + 1,2-dioctadec-11-enoyl-sn-glycerol 3-phosphate -> CDP-1,2-dioctadec-11-enoylglycerol + Diphosphate in the cytosol. CDP-diacylglycerol synthetase (n-C18:1) (EC 2.7.7.41), encoded by COMOFD_00501.
- CDP-1,2-dioctadec-11-enoylglycerol + Glycerol 3-phosphate -> CMP + H+ + Phosphatidylglycerophosphate (dioctadec-11-enoyl, n-C18:1) in the cytosol. Phosphatidylglycerol synthase (n-C18:1) (EC 2.7.8.5), encoded by COMOFD_02799.
- H2O + Phosphatidylglycerophosphate (dioctadec-11-enoyl, n-C18:1) -> Phosphatidylglycerol (dioctadec-11-enoyl, n-C18:1) + Phosphate in the cytosol. Phosphatidylglycerol phosphate phosphatase (n-C18:1) (EC 3.1.3.27), encoded by COMOFD_04868.
- CDP-1,2-dioctadec-11-enoylglycerol + L-Serine -> CMP + H+ + Phosphatidylserine (dioctadec-11-enoyl, n-C18:1) in the cytosol. Phosphatidylserine syntase (n-C18:1) (EC 2.7.8.8), encoded by COMOFD_02237 or COMOFD_04639.
- H+ + Phosphatidylserine (dioctadec-11-enoyl, n-C18:1) -> CO2 + Phosphatidylethanolamine (dioctadec-11-enoyl, n-C18:1) in the cytosol. Phosphatidylserine decarboxylase (n-C18:1) (EC 4.1.1.65), encoded by COMOFD_06198.
- 1,2-Diacyl-sn-glycerol (didodecanoyl, n-C12:0) + ATP -> ADP + H+ + 1,2-didodecanoyl-sn-glycerol 3-phosphate in the cytosol. Diacylglycerol kinase (n-C12:0), encoded by COMOFD_00541.
- CTP + H+ + 1,2-didodecanoyl-sn-glycerol 3-phosphate -> CDP-1,2-didodecanoylglycerol + Diphosphate in the cytosol. CDP-diacylglycerol synthetase (n-C12:0) (EC 2.7.7.41), encoded by COMOFD_00501.
- CDP-1,2-didodecanoylglycerol + Glycerol 3-phosphate -> CMP + H+ + Phosphatidylglycerophosphate (didodecanoyl, n-C12:0) in the cytosol. Phosphatidylglycerol synthase (n-C12:0) (EC 2.7.8.5), encoded by COMOFD_02799.
- H2O + Phosphatidylglycerophosphate (didodecanoyl, n-C12:0) -> Phosphatidylglycerol (didodecanoyl, n-C12:0) + Phosphate in the cytosol. Phosphatidylglycerol phosphate phosphatase (n-C14:0) (EC 3.1.3.27), encoded by COMOFD_04868.
- 1,2-Diacyl-sn-glycerol (ditetradecanoyl, n-C14:0) + ATP -> ADP + H+ + 1,2-ditetradecanoyl-sn-glycerol 3-phosphate in the cytosol. Diacylglycerol kinase (n-C14:0), encoded by COMOFD_00541.
- CTP + H+ + 1,2-ditetradecanoyl-sn-glycerol 3-phosphate -> CDP-1,2-ditetradecanoylglycerol + Diphosphate in the cytosol. CDP-diacylglycerol synthetase (n-C14:0) (EC 2.7.7.41), encoded by COMOFD_00501.
- CDP-1,2-ditetradecanoylglycerol + Glycerol 3-phosphate -> CMP + H+ + Phosphatidylglycerophosphate (ditetradecanoyl, n-C14:0) in the cytosol. Phosphatidylglycerol synthase (n-C14:0), encoded by COMOFD_02799.
- H2O + Phosphatidylglycerophosphate (ditetradecanoyl, n-C14:0) -> Phosphatidylglycerol (ditetradecanoyl, n-C14:0) + Phosphate in the cytosol. Phosphatidylglycerol phosphate phosphatase (n-C14:0), encoded by COMOFD_04868.
- 1,2-Diacyl-sn-glycerol (ditetradec-7-enoyl, n-C14:1) + ATP -> ADP + H+ + 1,2-ditetradec-7-enoyl-sn-glycerol 3-phosphate in the cytosol. Diacylglycerol kinase (n-C14:1), encoded by COMOFD_00541.
- CTP + H+ + 1,2-ditetradec-7-enoyl-sn-glycerol 3-phosphate -> CDP-1,2-ditetradec-7-enoylglycerol + Diphosphate in the cytosol. CDP-diacylglycerol synthetase (n-C14:1) (EC 2.7.7.41), encoded by COMOFD_00501.
- CDP-1,2-ditetradec-7-enoylglycerol + Glycerol 3-phosphate -> CMP + H+ + Phosphatidylglycerophosphate (ditetradec-7-enoyl, n-C14:1) in the cytosol. Phosphatidylglycerol synthase (n-C14:1), encoded by COMOFD_02799.
- H2O + Phosphatidylglycerophosphate (ditetradec-7-enoyl, n-C14:1) -> Phosphatidylglycerol (ditetradec-7-enoyl, n-C14:1) + Phosphate in the cytosol. Phosphatidylglycerol phosphate phosphatase (n-C14:1), encoded by COMOFD_04868.
- 1,2-Diacyl-sn-glycerol (dihexadecanoyl, n-C16:0) + ATP -> ADP + H+ + 1,2-dihexadecanoyl-sn-glycerol 3-phosphate in the cytosol. Diacylglycerol kinase (n-C16:0) (EC 2.7.1.107), encoded by COMOFD_00541 or COMOFD_03794.
- 1,2-Diacyl-sn-glycerol (dihexadec-9-enoyl, n-C16:1) + ATP -> ADP + H+ + 1,2-dihexadec-9-enoyl-sn-glycerol 3-phosphate in the cytosol. Diacylglycerol kinase (n-C16:1), encoded by COMOFD_00541.
- CTP + H+ + 1,2-dihexadec-9-enoyl-sn-glycerol 3-phosphate -> CDP-1,2-dihexadec-9-enoylglycerol + Diphosphate in the cytosol. CDP-diacylglycerol synthetase (n-C16:1) (EC 2.7.7.41), encoded by COMOFD_00501.
- CDP-1,2-dihexadec-9-enoylglycerol + Glycerol 3-phosphate -> CMP + H+ + Phosphatidylglycerophosphate (dihexadec-9-enoyl, n-C16:1) in the cytosol. Phosphatidylglycerol synthase (n-C16:1) (EC 2.7.8.5), encoded by COMOFD_02799.
- H2O + Phosphatidylglycerophosphate (dihexadec-9-enoyl, n-C16:1) -> Phosphatidylglycerol (dihexadec-9-enoyl, n-C16:1) + Phosphate in the cytosol. Phosphatidylglycerol phosphate phosphatase (n-C16:1) (EC 3.1.3.27), encoded by COMOFD_04868.
- CDP-1,2-dihexadec-9-enoylglycerol + L-Serine -> CMP + H+ + Phosphatidylserine (dihexadec-9-enoyl, n-C16:1) in the cytosol. Phosphatidylserine syntase (n-C16:1) (EC 2.7.8.8), encoded by COMOFD_02237 or COMOFD_04639.
- H+ + Phosphatidylserine (dihexadec-9-enoyl, n-C16:1) -> CO2 + Phosphatidylethanolamine (dihexadec-9enoyl, n-C16:1) in the cytosol. Phosphatidylserine decarboxylase (n-C16:1) (EC 4.1.1.65), encoded by COMOFD_06198.
- 1,2-Diacyl-sn-glycerol (dioctadecanoyl, n-C18:0) + ATP -> ADP + H+ + 1,2-dioctadecanoyl-sn-glycerol 3-phosphate in the cytosol. Diacylglycerol kinase (n-C18:0), encoded by COMOFD_00541.
- CTP + H+ + 1,2-dioctadecanoyl-sn-glycerol 3-phosphate -> CDP-1,2-dioctadecanoylglycerol + Diphosphate in the cytosol. CDP-diacylglycerol synthetase (n-C18:0) (EC 2.7.7.41), encoded by COMOFD_00501.
- CDP-1,2-dioctadecanoylglycerol + Glycerol 3-phosphate -> CMP + H+ + Phosphatidylglycerophosphate (dioctadecanoyl, n-C18:0) in the cytosol. Phosphatidylglycerol synthase (n-C18:0) (EC 2.7.8.5), encoded by COMOFD_02799.
- H2O + Phosphatidylglycerophosphate (dioctadecanoyl, n-C18:0) -> Phosphatidylglycerol (dioctadecanoyl, n-C18:0) + Phosphate in the cytosol. Phosphatidylglycerol phosphate phosphatase (n-C18:0) (EC 3.1.3.27), encoded by COMOFD_04868.
- 1,2-Diacyl-sn-glycerol (dioctadec-11-enoyl, n-C18:1) + ATP -> ADP + H+ + 1,2-dioctadec-11-enoyl-sn-glycerol 3-phosphate in the cytosol. Diacylglycerol kinase (n-C18:1), encoded by COMOFD_00541.
- Glycerophosphoglycerol + H2O -> Glycerol 3-phosphate + Glycerol + H+ in the cytosol. Glycerophosphodiester phosphodiesterase (Glycerophosphoglycerol) (EC 3.1.4.46), encoded by COMOFD_01332 or COMOFD_04224.
- Glycerol 3-phosphate + Palmitoyl-ACP (n-C16:0ACP) -> 1-hexadecanoyl-sn-glycerol 3-phosphate + Acyl carrier protein in the cytosol. Glycerol-3-phosphate acyltransferase (C16:0) (EC 2.3.1.15), encoded by COMOFD_00479 or COMOFD_03057 or COMOFD_04056.
- Glycerol 3-phosphate + Cis-octadec-11-enoyl-[acyl-carrier protein] (n-C18:1) -> 1-octadec-11-enoyl-sn-glycerol 3-phosphate + Acyl carrier protein in the cytosol. Glycerol-3-phosphate acyltransferase (C18:1) (EC 2.3.1.15), encoded by COMOFD_00479 or COMOFD_03057 or COMOFD_04056.
- Dihydroxyacetone phosphate + H+ + NADH <-> Glycerol 3-phosphate + NAD+ in the cytosol. Glycerol 3 phosphate dehydrogenase  NAD (EC 1.1.1.8, 1.1.1.94), encoded by COMOFD_03243.
- Glycerol 3-phosphate + Menaquinone 7 -> Dihydroxyacetone phosphate + Menaquinol 7 in the cytosol. Glycerol 3 phosphate dehydrogenase  menaquinone 7, encoded by COMOFD_00032.
- 2-Acyl-sn-glycero-3-phosphoethanolamine (n-C16:0) + H2O -> Sn-Glycero-3-phosphoethanolamine + H+ + Hexadecanoate (n-C16:0) in the cytosol. Lysophospholipase L2 (2-acylglycerophosphoethanolamine, n-C16:0) (EC 3.1.1.5), encoded by COMOFD_04264.
- Sn-Glycero-3-phosphoethanolamine + H2O -> Ethanolamine + Glycerol 3-phosphate + H+ in the cytosol. Glycerophosphodiester phosphodiesterase (Glycerophosphoethanolamine) (EC 3.1.4.2, 3.1.4.46), encoded by COMOFD_01332 or COMOFD_04224.
- H2O + Phosphatidylglycerophosphate (didodecanoyl, n-C12:0) -> Phosphatidylglycerol (didodecanoyl, n-C12:0) + Phosphate in the periplasm. Phosphatidylglycerol phosphate phosphatase (periplasm, n-C14:0) (EC 3.1.3.27), encoded by COMOFD_04868.
- 2 Phosphatidylglycerol (didodecanoyl, n-C12:0) <-> Cardiolipin (tetradodecanoyl, n-C12:0) + Glycerol in the periplasm. Cardiolipin synthase (periplasmic, n-C12:0), encoded by COMOFD_00647 or COMOFD_02790 or COMOFD_04891 or COMOFD_05579.
- Cardiolipin (tetradodecanoyl, n-C12:0) + H2O -> H+ + 1,2-didodecanoyl-sn-glycerol 3-phosphate + Phosphatidylglycerol (didodecanoyl, n-C12:0) in the periplasm. Cardiolipin hydrolase (periplasm, n-C12:0), no gene assigned.
- H2O + 1,2-didodecanoyl-sn-glycerol 3-phosphate -> 1,2-Diacyl-sn-glycerol (didodecanoyl, n-C12:0) + Phosphate in the periplasm. Phosphatidate phosphatase (periplasmic, n-C12:0), no gene assigned.
- 2 Phosphatidylglycerol (ditetradecanoyl, n-C14:0) <-> Cardiolipin (tetratetradecanoyl, n-C14:0) + Glycerol in the periplasm. Cardiolipin synthase (periplasmic, n-C14:0), encoded by COMOFD_00647 or COMOFD_02790 or COMOFD_04891 or COMOFD_05579.
- Cardiolipin (tetratetradecanoyl, n-C14:0) + H2O -> H+ + 1,2-ditetradecanoyl-sn-glycerol 3-phosphate + Phosphatidylglycerol (ditetradecanoyl, n-C14:0) in the periplasm. Cardiolipin hydrolase (periplasm, n-C14:0), no gene assigned.
- H2O + 1,2-ditetradecanoyl-sn-glycerol 3-phosphate -> 1,2-Diacyl-sn-glycerol (ditetradecanoyl, n-C14:0) + Phosphate in the periplasm. Phosphatidate phosphatase (periplasmic, n-C14:0), no gene assigned.
- 2 Phosphatidylglycerol (ditetradec-7-enoyl, n-C14:1) <-> Cardiolipin (tetratetradec-7-enoyl, n-C14:1) + Glycerol in the periplasm. Cardiolipin synthase (periplasmic, n-C14:1), encoded by COMOFD_00647 or COMOFD_02790 or COMOFD_04891 or COMOFD_05579.
- Cardiolipin (tetratetradec-7-enoyl, n-C14:1) + H2O -> H+ + 1,2-ditetradec-7-enoyl-sn-glycerol 3-phosphate + Phosphatidylglycerol (ditetradec-7-enoyl, n-C14:1) in the periplasm. Cardiolipin hydrolase (periplasm, n-C14:1), no gene assigned.
- H2O + 1,2-ditetradec-7-enoyl-sn-glycerol 3-phosphate -> 1,2-Diacyl-sn-glycerol (ditetradec-7-enoyl, n-C14:1) + Phosphate in the periplasm. Phosphatidate phosphatase (periplasmic, n-C14:1), no gene assigned.
- 2 Phosphatidylglycerol (dihexadecanoyl, n-C16:0) <-> Cardiolipin (tetrahexadecanoyl, n-C16:0) + Glycerol in the periplasm. Cardiolipin synthase (periplasmic, n-C16:0), encoded by COMOFD_00647 or COMOFD_02790 or COMOFD_04891 or COMOFD_05579.
- Cardiolipin (tetrahexadecanoyl, n-C16:0) + H2O -> H+ + 1,2-dihexadecanoyl-sn-glycerol 3-phosphate + Phosphatidylglycerol (dihexadecanoyl, n-C16:0) in the periplasm. Cardiolipin hydrolase (periplasm, n-C16:0), no gene assigned.
- H2O + 1,2-dihexadecanoyl-sn-glycerol 3-phosphate -> 1,2-Diacyl-sn-glycerol (dihexadecanoyl, n-C16:0) + Phosphate in the periplasm. Phosphatidate phosphatase (periplasmic, n-C16:0) (EC 3.1.3.4), no gene assigned.
- H2O + Phosphatidylglycerol (dihexadecanoyl, n-C16:0) -> 2-Acyl-sn-glycero-3-phosphoglycerol (n-C16:0) + H+ + Hexadecanoate (n-C16:0) in the periplasm. Phospholipase A1 (phosphatidylglycerol, n-C16:0) (periplasm), no gene assigned.
- 2 Phosphatidylglycerol (dihexadec-9-enoyl, n-C16:1) <-> Cardiolipin (tetrahexadec-9-enoyl, n-C16:1) + Glycerol in the periplasm. Cardiolipin synthase (periplasmic, n-C16:1), encoded by COMOFD_00647 or COMOFD_02790 or COMOFD_04891 or COMOFD_05579.
- Cardiolipin (tetrahexadec-9-enoyl, n-C16:1) + H2O -> H+ + 1,2-dihexadec-9-enoyl-sn-glycerol 3-phosphate + Phosphatidylglycerol (dihexadec-9-enoyl, n-C16:1) in the periplasm. Cardiolipin hydrolase (periplasm, n-C16:1), no gene assigned.
- H2O + 1,2-dihexadec-9-enoyl-sn-glycerol 3-phosphate -> 1,2-Diacyl-sn-glycerol (dihexadec-9-enoyl, n-C16:1) + Phosphate in the periplasm. Phosphatidate phosphatase (periplasmic, n-C16:1), no gene assigned.
- H2O + Phosphatidylglycerol (dihexadec-9-enoyl, n-C16:1) -> 2-Acyl-sn-glycero-3-phosphoglycerol (n-C16:1) + H+ + Hexadecenoate (n-C16:1) in the periplasm. Phospholipase A1 (phosphatidylglycerol, n-C16:1) (periplasm), no gene assigned.
- 2 Phosphatidylglycerol (dioctadecanoyl, n-C18:0) <-> Cardiolipin (tetraoctadecanoyl, n-C18:0) + Glycerol in the periplasm. Cardiolipin synthase (periplasmic, n-C18:0), encoded by COMOFD_00647 or COMOFD_02790 or COMOFD_04891 or COMOFD_05579.
- Cardiolipin (tetraoctadecanoyl, n-C18:0) + H2O -> H+ + 1,2-dioctadecanoyl-sn-glycerol 3-phosphate + Phosphatidylglycerol (dioctadecanoyl, n-C18:0) in the periplasm. Cardiolipin hydrolase (periplasm, n-C18:0), no gene assigned.
- H2O + 1,2-dioctadecanoyl-sn-glycerol 3-phosphate -> 1,2-Diacyl-sn-glycerol (dioctadecanoyl, n-C18:0) + Phosphate in the periplasm. Phosphatidate phosphatase (periplasmic, n-C18:0), no gene assigned.
- H2O + Phosphatidylglycerol (dioctadecanoyl, n-C18:0) -> 2-Acyl-sn-glycero-3-phosphoglycerol (n-C18:0) + H+ + Octadecanoate (n-C18:0) in the periplasm. Phospholipase A1 (phosphatidylglycerol, n-C18:0) (periplasm), no gene assigned.
- 2 Phosphatidylglycerol (dioctadec-11-enoyl, n-C18:1) <-> Cardiolipin (tetraoctadec-11-enoyl, n-C18:1) + Glycerol in the periplasm. Cardiolipin synthase (periplasmic, n-C18:1), encoded by COMOFD_00647 or COMOFD_02790 or COMOFD_04891 or COMOFD_05579.
- Cardiolipin (tetraoctadec-11-enoyl, n-C18:1) + H2O -> H+ + 1,2-dioctadec-11-enoyl-sn-glycerol 3-phosphate + Phosphatidylglycerol (dioctadec-11-enoyl, n-C18:1) in the periplasm. Cardiolipin hydrolase (periplasm, n-C18:1), no gene assigned.
- H2O + 1,2-dioctadec-11-enoyl-sn-glycerol 3-phosphate -> 1,2-Diacyl-sn-glycerol (dioctadec-11-enoyl, n-C18:1) + Phosphate in the periplasm. Phosphatidate phosphatase (periplasmic, n-C18:1), no gene assigned.
- H2O + 1,2-dioctadec-11-enoyl-sn-glycerol 3-phosphate -> 1-octadec-11-enoyl-sn-glycerol 3-phosphate + H+ + Octadecenoate (n-C18:1) in the periplasm. Phospholipase A2 (phosphatidate, n-C18:1) (periplasm), no gene assigned.
- 1-octadec-11-enoyl-sn-glycerol 3-phosphate + H2O -> Glycerol 3-phosphate + H+ + Octadecenoate (n-C18:1) in the periplasm. Lysophospholipase L1 (2-acylglycerophosphotidate, n-C18:1) (periplasm), no gene assigned.
- H2O + Phosphatidylglycerol (dioctadec-11-enoyl, n-C18:1) -> 2-Acyl-sn-glycero-3-phosphoglycerol (n-C18:1) + H+ + Octadecenoate (n-C18:1) in the periplasm. Phospholipase A1 (phosphatidylglycerol, n-C18:1) (periplasm), no gene assigned.
- H2O + Phosphatidylglycerol (dioctadec-11-enoyl, n-C18:1) -> 1-Acyl-sn-glycero-3-phosphoglycerol (n-C18:1) + H+ + Octadecenoate (n-C18:1) in the periplasm. Phospholipase A2 (phosphatidylglycerol, n-C18:1) (periplasm), no gene assigned.
- 1-Acyl-sn-glycero-3-phosphoglycerol (n-C18:1) + H2O -> Glycerophosphoglycerol + H+ + Vaccenic acid in the periplasm. Lysophospholipase L1  2 acylglycerophosphoglycerol  n C181   periplasm, encoded by COMOFD_03850.
- H2O + Phosphatidylglycerophosphate (ditetradecanoyl, n-C14:0) -> Phosphatidylglycerol (ditetradecanoyl, n-C14:0) + Phosphate in the periplasm. Phosphatidylglycerol phosphate phosphatase (periplasm, n-C14:0), encoded by COMOFD_04868.
- H2O + Phosphatidylglycerophosphate (ditetradec-7-enoyl, n-C14:1) -> Phosphatidylglycerol (ditetradec-7-enoyl, n-C14:1) + Phosphate in the periplasm. Phosphatidylglycerol phosphate phosphatase (periplasm, n-C14:1), encoded by COMOFD_04868.
- H2O + Phosphatidylglycerophosphate (dihexadecanoyl, n-C16:0) -> Phosphatidylglycerol (dihexadecanoyl, n-C16:0) + Phosphate in the periplasm. Phosphatidylglycerol phosphate phosphatase (periplasm, n-C16:0) (EC 3.1.3.27), encoded by COMOFD_04868.
- H2O + Phosphatidylglycerophosphate (dihexadec-9-enoyl, n-C16:1) -> Phosphatidylglycerol (dihexadec-9-enoyl, n-C16:1) + Phosphate in the periplasm. Phosphatidylglycerol phosphate phosphatase (periplasm, n-C16:1) (EC 3.1.3.27), encoded by COMOFD_04868.
- H2O + Phosphatidylglycerophosphate (dioctadecanoyl, n-C18:0) -> Phosphatidylglycerol (dioctadecanoyl, n-C18:0) + Phosphate in the periplasm. Phosphatidylglycerol phosphate phosphatase (periplasm, n-C18:0) (EC 3.1.3.27), encoded by COMOFD_04868.
- H2O + Phosphatidylglycerophosphate (dioctadec-11-enoyl, n-C18:1) -> Phosphatidylglycerol (dioctadec-11-enoyl, n-C18:1) + Phosphate in the periplasm. Phosphatidylglycerol phosphate phosphatase (periplasm, n-C18:1) (EC 3.1.3.27), encoded by COMOFD_04868.
- H2O + Phosphatidylethanolamine (dihexadecanoyl, n-C16:0) -> 2-Acyl-sn-glycero-3-phosphoethanolamine (n-C16:0) + H+ + Hexadecanoate (n-C16:0) in the periplasm. Phospholipase A1 (phosphatidylethanolamine, n-C16:0) (periplasm) (EC 3.1.1.32), no gene assigned.
- H2O + Phosphatidylethanolamine (dihexadec-9enoyl, n-C16:1) -> 2-Acyl-sn-glycero-3-phosphoethanolamine (n-C16:1) + H+ + Hexadecenoate (n-C16:1) in the periplasm. Phospholipase A1 (phosphatidylethanolamine, n-C16:1) (periplasm), no gene assigned.
- H2O + Phosphatidylethanolamine (dioctadecanoyl, n-C18:0) -> 2-Acyl-sn-glycero-3-phosphoethanolamine (n-C18:0) + H+ + Octadecanoate (n-C18:0) in the periplasm. Phospholipase A1 (phosphatidylethanolamine, n-C18:0) (periplasm) (EC 3.1.1.32), no gene assigned.
- H2O + Phosphatidylethanolamine (dioctadec-11-enoyl, n-C18:1) -> 2-Acyl-sn-glycero-3-phosphoethanolamine (n-C18:1) + H+ + Octadecenoate (n-C18:1) in the periplasm. Phospholipase A1 (phosphatidylethanolamine, n-C18:1) (periplasm), no gene assigned.
- H2O + Phosphatidylethanolamine (dioctadec-11-enoyl, n-C18:1) -> 1-Acyl-sn-glycero-3-phosphoethanolamine (n-C18:1) + H+ + Octadecenoate (n-C18:1) in the periplasm. Phospholipase A2 (phosphatidylethanolamine, n-C18:1) (periplasm), no gene assigned.
- 1-Acyl-sn-glycero-3-phosphoethanolamine (n-C18:1) + H2O -> Sn-Glycero-3-phosphoethanolamine + H+ + Vaccenic acid in the periplasm. Lysophospholipase L1  2 acylglycerophosphoethanolamine  n C181   periplasm, encoded by COMOFD_03850.
- Sn-Glycero-3-phosphoethanolamine + H2O -> Ethanolamine + Glycerol 3-phosphate + H+ in the periplasm. Glycerophosphodiester phosphodiesterase (Glycerophosphoethanolamine) (EC 3.1.4.2, 3.1.4.46), no gene assigned.
- Choline phosphate + H2O -> Choline + Phosphate in the cytosol. Choline phosphate phosphatase (EC 3.1.3.75), encoded by COMOFD_05215.
- ATP + Choline -> ADP + Choline phosphate + H+ in the cytosol. Choline kinase (EC 2.7.1.32), no gene assigned.

Genes: COMOFD_01057, COMOFD_04056, COMOFD_04059, COMOFD_01123, COMOFD_01183, COMOFD_05622, COMOFD_06134, COMOFD_05001, COMOFD_05215, COMOFD_00647, COMOFD_02790, COMOFD_04891, COMOFD_05579, COMOFD_00541, COMOFD_03794, COMOFD_00501, COMOFD_00479, COMOFD_03057, COMOFD_03243, COMOFD_00032, COMOFD_01332, COMOFD_04224, COMOFD_03850, COMOFD_04264, COMOFD_04868, COMOFD_02799, COMOFD_06198, COMOFD_02237, COMOFD_04639

Subsystem: Glycerophospholipid metabolism